AGORA2 Pseudomonas stutzeri TS44: genome-scale metabolic model of Pseudomonas stutzeri TS44 (version 2.01)
AGORA2 reconstructs the metabolism of human-associated microbes: drafts from KBase/ModelSEED refined with the DEMETER pipeline (Heinken et al. 2023, PMID 36658342).

The model has 1475 reactions, 1282 metabolites and 856 genes. Metabolites by compartment: cytoplasm 1028, extracellular 127, periplasm 127.
Reactions are grouped by the subsystem they have in other AGORA2 strains.

Subsystems (reactions, genes):
- Transport, periplasmatic: 261, 0
- Glycerophospholipid metabolism: 181, 23
- Exchange/demand reaction: 142, 106
- Fatty acid synthesis: 130, 35
- Nucleotide interconversion: 59, 36
- Valine, leucine, and isoleucine metabolism: 39, 49
- Lipopolysaccharide biosynthesis: 30, 18
- Glycolysis/gluconeogenesis: 27, 32
- Arginine and proline metabolism: 26, 19
- Citric acid cycle: 25, 26
- Folate metabolism: 23, 22
- Cell wall biosynthesis: 23, 20
- Vitamin B12 metabolism: 21, 21
- Ubiquinone and other terpenoid-quinone biosynthesis: 20, 10
- Methionine and cysteine metabolism: 18, 20
- Peptide metabolism: 18, 3
- Glycine, serine, alanine, and threonine metabolism: 16, 26
- Respiration: 16, 18
- Biotin metabolism: 15, 7
- Starch and sucrose metabolism: 15, 9
- Phenylalanine metabolism: 15, 23
- Pentose phosphate pathway: 15, 14
- Terpenoid backbone biosynthesis: 14, 8
- Thiamine metabolism: 13, 14
- Vitamin B2 metabolism: 13, 12
- NAD metabolism: 13, 14
- Histidine metabolism: 13, 16
- Glyoxylate and dicarboxylate metabolism: 13, 22
- CoA synthesis: 12, 11
- Purine synthesis: 12, 13
- Butanoate metabolism: 11, 17
- Pyruvate metabolism: 11, 20
- Lysine metabolism: 10, 11
- Vitamin B6 metabolism: 10, 14
- Glutamate metabolism: 10, 13
- Alanine and aspartate metabolism: 10, 17
- Pyrimidine catabolism: 10, 8
- Benzoate degradation: 9, 10
- Tryptophan metabolism: 9, 19
- Fatty acid oxidation: 9, 12
- Pyrimidine synthesis: 9, 18
- Heme synthesis: 9, 8
- Aminosugar metabolism: 9, 9
- Nitrogen metabolism: 9, 8
- Glutathione metabolism: 8, 10
- Propanoate metabolism: 8, 15
- Purine catabolism: 7, 11
- Urea cycle: 7, 8
- Sulfur metabolism: 6, 10
- Drug metabolism: 6, 2
- Fructose and mannose metabolism: 6, 6
- Tyrosine metabolism: 5, 13
- Beta-alanine metabolism: 5, 7
- Unassigned: 5, 4
- Nucleotide salvage pathway: 4, 4
- Tetrahydrobiopterin metabolism: 4, 5
- Cholesterol metabolism: 3, 2
- Inositol phosphate metabolism: 3, 2
- Others: 3, 6
- ROS detoxification: 3, 7
- Pentose and glucuronate interconversions: 2, 2
- Transport, extracellular: 2, 4
- Nucleotide sugar metabolism: 2, 2
- Galactose metabolism: 2, 3
- tRNA Charging: 2, 2
- Carbon fixation pathways in prokaryotes: 1, 7
- Aminobenzoate degradation: 1, 1
- Miscellaneous: 1, 2
- Biosynthesis of siderophore group nonribosomal peptides: 1, 3
- Squalene and cholesterol synthesis: 1, 1
- Oxidative phosphorylation: 1, 1
- Lipoate metabolism: 1, 1
- Selenoamino acid metabolism: 1, 1
- Reactions with no subsystem: 1, 0